Pathway: Biosynthesis of various antibiotics - Bradyrhizobium genosp. A
KEGG pathway bgea00998
Organism: Bradyrhizobium genosp. A (Prokaryotes > Bacteria > Alphaproteobacteria > Bradyrhizobium)
The steps and any description are KEGG's general ones. This genome's genes are matched to them by orthology.
Only part of this genome's gene assignments is listed here.
Class: Metabolism > Biosynthesis of other secondary metabolites

Reactions:
Phosphoenolpyruvate <=> 3-Phosphonopyruvate (R00661, EC 5.4.2.9). Catalysed by phosphoenolpyruvate phosphomutase: aepX (ACP2YP_33525).
